Hydroxypropionate-hydroxybutylate cycle in an organism or community that the file does not name
Subsystem of kegg_model (ArnaudBelcour/kegg2bipartitegraph), a genome-scale metabolic model of an organism or community that the file does not name. It holds 16 reactions and 63 genes.

reaction | equation | compartment | EC | gene rule | PMID
R01975: (S)-3-hydroxybutanoyl-CoA:NAD+ oxidoreductase | (S)-3-Hydroxybutanoyl-CoA + NAD+ -> Acetoacetyl-CoA + NADH + H+ | cytosol | - | K00022 or K01782 or K01825 or K07514 or K07516 or K10527 or K15016 | -
R00833: (R)-methylmalonyl-CoA CoA-carbonylmutase | (R)-Methylmalonyl-CoA -> Succinyl-CoA | cytosol | - | K01847 or K01848 or K01849 | -
R09280: succinate-semialdehyde:NADP+ oxidoreductase (CoA-acylating) | Succinyl-CoA + NADPH + H+ -> Succinate semialdehyde + NADP+ + CoA | cytosol | - | K15017 or K15038 or K18119 | -
R00919: propanoyl-CoA:NADP+ 2-oxidoreductase; | Propanoyl-CoA + NADP+ -> Propenoyl-CoA + NADPH + H+ | cytosol | - | K14469 or K15020 or K19745 | -
R03045: 3-hydroxypropionyl-CoA hydro-lyase | 3-Hydroxypropionyl-CoA -> Propenoyl-CoA + H2O | cytosol | - | K01692 or K01782 or K01825 or K07511 or K07514 or K07515 or K14469 or K14729 or K15019 | -
R01859: propanoyl-CoA:carbon-dioxide ligase (ADP-forming) | ATP + Propanoyl-CoA + HCO3- -> ADP + Orthophosphate + (S)-Methylmalonyl-CoA | cytosol | - | K01964 or K01965 or K01966 or K11263 or K15036 or K15037 or K15052 or K18472 or K18603 or K18604 or K18605 or K19312 or K22568 or K27094 or K27095 | -
R03026: (S)-3-hydroxybutanoyl-CoA hydro-lyase | (S)-3-Hydroxybutanoyl-CoA -> Crotonoyl-CoA + H2O | cytosol | - | K01692 or K01715 or K01782 or K01825 or K07511 or K07514 or K07515 or K10527 or K13767 or K15016 | -
R09281: 4-hydroxybutanoate:NADP+ oxidoreductase | 4-Hydroxybutanoic acid + NADP+ -> Succinate semialdehyde + H+ + NADPH | cytosol | - | K14465 or K18121 | -
R09286: 3-hydroxypropionate:CoA ligase (AMP-forming) | 3-Hydroxypropionyl-CoA + Diphosphate + AMP -> 3-Hydroxypropanoate + CoA + ATP | cytosol | - | K14469 or K15018 | -
R09289: 3-hydroxypropionate:NADP+ oxidoreductase | 3-Hydroxypropanoate + NADP+ -> 3-Oxopropanoate + NADPH + H+ | cytosol | - | K09019 or K14468 or K15039 or K16066 or K18602 | -
R00740: 3-oxopropanoate:NADP+ oxidoreductase (CoA-malonylating) | 3-Oxopropanoate + CoA + NADP+ -> Malonyl-CoA + NADPH + H+ | cytosol | - | K14468 or K15017 | -
R02765: methylmalonyl-CoA epimerase | (R)-Methylmalonyl-CoA -> (S)-Methylmalonyl-CoA | cytosol | - | K05606 | -
R00238: acetyl-CoA:acetyl-CoA C-acetyltransferase | 2 Acetyl-CoA -> CoA + Acetoacetyl-CoA | cytosol | - | K00626 or K00632 or K07508 or K07509 or K07513 | -
R00742: acetyl-CoA:carbon-dioxide ligase (ADP-forming) | ATP + Acetyl-CoA + HCO3- -> ADP + Orthophosphate + Malonyl-CoA | cytosol | - | K01946 or K01961 or K01962 or K01963 or K01964 or K02160 or K11262 or K11263 or K15036 or K15037 or K18472 or K18603 or K18604 or K18605 or K19312 or K22568 | -
R09279: 4-hydroxybutanoate:CoA ligase (AMP-forming) | 4-Hydroxybutanoic acid + ATP + CoA -> 4-Hydroxybutyryl-CoA + AMP + Diphosphate | cytosol | - | K14466 or K14467 or K18861 or K25774 | -
R10782: 4-hydroxybutanoyl-CoA hydro-lyase | 4-Hydroxybutyryl-CoA -> Crotonoyl-CoA + H2O | cytosol | - | K14534 | -

Genes: K14534, K00022, K01782, K01825, K07514, K07516, K10527, K15016, K01847, K01848, K01849, K09019, K14468, K15039, K16066, K18602, K15017, K15038, K18119, K14469, K15020, K19745, K01692, K07511, K07515, K14729, K15019, K01964, K01965, K01966, K11263, K15036, K15037, K15052, K18472, K18603, K18604, K18605, K19312, K22568, K27094, K27095, K01715, K13767, K14465, K18121, K15018, K05606, K00626, K00632, K07508, K07509, K07513, K01946, K01961, K01962, K01963, K02160, K11262, K14466, K14467, K18861, K25774